GCA_000742135.1 (dienerlab/2026_strain_course): glycine betaine biosynthesis I (Gram-negative bacteria)
Organism: an organism or community that the file does not name
4 reactions and 16 genes.

- Choline + Pyrroloquinoline-quinone → Betaine aldehyde + PQQH2 in the cytosol. Choline:(PQQ) 1-oxidoreductase (EC 1.1.99.1), encoded by KN046818_1_1070.
- H2O + Betaine aldehyde + NAD → 2 H+ + NADH + BET in the cytosol. p-cumic alcohol:NAD+ oxidoreductase (EC 1.2.1.8), encoded by KN046818_1_1027 or KN046818_1_1070 or KN046818_1_1071 or KN046818_1_1491 or KN046818_1_1497 or KN046818_1_1904 or KN046818_1_1952 or KN046818_1_2089 or KN046818_1_2340 or KN046818_1_2345 or KN046818_1_3190 or KN046818_1_3591 or KN046818_1_374 or KN046818_1_389 or KN046818_1_706 or KN046818_1_84.
- H2O + Betaine aldehyde + NADP ⇌ 2 H+ + NADPH + BET in the cytosol. p-Cumic alcohol:NADP+ oxidoreductase (EC 1.2.1.8), encoded by KN046818_1_1027 or KN046818_1_1070 or KN046818_1_1071 or KN046818_1_1491 or KN046818_1_1497 or KN046818_1_1904 or KN046818_1_1952 or KN046818_1_2089 or KN046818_1_2340 or KN046818_1_2345 or KN046818_1_3190 or KN046818_1_3591 or KN046818_1_374 or KN046818_1_389 or KN046818_1_706 or KN046818_1_84.
- H2O + Betaine aldehyde + Pyrroloquinoline-quinone → H+ + PQQH2 + BET in the cytosol. Choline 1-oxidoreductase (EC 1.1.99.1), encoded by KN046818_1_1070.